Ascorbate and aldarate metabolism in Paenibacillus graminis
Subsystem of Paenibacillus_graminis_C4D1M (opencobra/cobratoolbox), a genome-scale metabolic model of Paenibacillus graminis. It holds 9 reactions and 13 genes.

1. L-Arabinono-1,4-lactone lactonohydrolase
   L-Arabinono-1,4-lactone + H2O <-> L-Arabinonate + H+  (cytosol)
   Genes: g.1267.peg.4737

2. L-Arabinonate hydro-lyase
   L-Arabinonate <-> 2-Dehydro-3-deoxy-L-pentonate + H2O  (cytosol)
   Genes: g.1267.peg.3554

3. 2-Dehydro-3-deoxy-L-arabinonate hydro-lyase
   2-Dehydro-3-deoxy-L-pentonate -> 2,5-Dioxopentanoate + H2O  (cytosol)
   Genes: g.1267.peg.5392 or (g.1267.peg.611 or g.1267.peg.1306)

4. galactarate dehydratase, EC 4.2.1.42
   D-Galactarate -> 5-Dehydro-4-deoxy-D-glucarate + H2O  (cytosol)
   Genes: g.1267.peg.5591 or g.1267.peg.1815

5. 5-Dehydro-4-deoxy-D-glucarate hydro-lyase (decarboxylating), irreversible
   5-Dehydro-4-deoxy-D-glucarate + H+ -> 2,5-Dioxopentanoate + CO2 + H2O  (cytosol)
   Genes: g.1267.peg.5290 or g.1267.peg.5386

6. 5-dehydro-4-deoxyglucarate aldolase, EC 4.1.2.20
   5-Dehydro-4-deoxy-D-glucarate -> 2-Hydroxy-3-oxopropanoate + pyruvate  (cytosol)
   Genes: g.1267.peg.3268 or g.1267.peg.5255

7. 2-dehydro-3-deoxyglucarate aldolase (EC 4.1.2.20)
   2-Hydroxy-3-oxopropanoate + pyruvate <-> 2-Dehydro-3-deoxy-D-glucarate  (cytosol)
   Genes: g.1267.peg.3268 or g.1267.peg.5255

8. glucarate dehydratase, EC 4.2.1.40
   D-glucarate(2-) -> 5-Dehydro-4-deoxy-D-glucarate + H2O  (cytosol)
   Genes: g.1267.peg.929 or g.1267.peg.5758

9. D-glucarate hydro-lyase
   D-glucarate(2-) -> 2-Dehydro-3-deoxy-D-glucarate + H2O  (cytosol)
   Genes: g.1267.peg.929 or g.1267.peg.5758